A KEGG organism pathway
Organism: Streptococcus suis SC84 (serotype 2) (Prokaryotes > Bacteria > Bacilli > Streptococcus)
The steps and any description are KEGG's general ones. This genome's genes are matched to them by orthology.

Reactions
* Phenylpyruvate <=> L-Phenylalanine. L-Phenylalanine + 2-Oxoglutarate <=> Phenylpyruvate + L-Glutamate (R00694, EC 2.6.1.9). Catalysed by histidinol-phosphate aminotransferase: hisC (SSUSC84_0728).
* 2-Phenylacetamide => Phenylacetic acid. 2-Phenylacetamide + H2O <=> Phenylacetic acid + Ammonia (R02540, EC 3.5.1.4). Catalysed by amidase: SSUSC84_0272.

The pathway described above: Phenylalanine metabolism - Streptococcus suis SC84 (serotype 2)
KEGG pathway sss00360
Class: Metabolism > Amino acid metabolism
